2-Oxocarboxylic acid metabolism - Sphingomonas sp. LM7
KEGG pathway splm01210
Organism: Sphingomonas sp. LM7 (Prokaryotes > Bacteria > Alphaproteobacteria > Sphingomonas)
Genes are placed on KEGG's reference pathway by orthology. The organism may not use every step.
Class: Pathway map

2-Oxocarboxylic acids, also called 2-oxo acids and alpha-keto acids, are the most elementary set of metabolites that includes pyruvate (2-oxopropanoate), 2-oxobutanoate, oxaloacetate (2-oxosuccinate) and 2-oxoglutarate. This diagram illustrates the architecture of chain extension and modification reaction modules for 2-oxocarboxylic acids. The chain extension module RM001 is a tricarboxylic pathway where acetyl-CoA derived carbon is used to extend the chain length by one. The chain modification modules RM002 (including RM032) and RM033, together with a reductive amination step (RC00006 or RC00036), generate basic and branched-chain amino acids, respectively. The modification module RM030 is used in the biosynthesis of glucosinolates, a class of plant secondary metabolites, for conversion to oxime followed by addition of thio-glucose moiety. Furthermore, the chain extension from 2-oxoadipate to 2-oxosuberate is followed by coenzyme B biosynthesis in methonogenic archaea.

Valine/isoleucine biosynthesis, pyruvate => valine / 2-oxobutanoate => isoleucine (module M00019, complete in this genome)
1. Pyruvate => (S)-2-Acetolactate. (S)-2-Acetolactate + CO2 <=> 2 Pyruvate (R00226, EC 2.2.1.6). Catalysed by acetolactate synthase I/II/III large subunit: BXU08_01270, BXU08_18365, BXU08_18895; acetolactate synthase I/III small subunit: BXU08_01265.
2. (S)-2-Acetolactate <=> 3-Hydroxy-3-methyl-2-oxobutanoic acid (R05071, EC 1.1.1.86). Catalysed by ketol-acid reductoisomerase: BXU08_01260.
3. 3-Hydroxy-3-methyl-2-oxobutanoic acid => (R)-2,3-Dihydroxy-3-methylbutanoate. (R)-2,3-Dihydroxy-3-methylbutanoate + NADP+ <=> 3-Hydroxy-3-methyl-2-oxobutanoic acid + NADPH + H+ (R04440, EC 1.1.1.86). Catalysed by ketol-acid reductoisomerase: BXU08_01260.
* Alternative to steps 2-3: (S)-2-Acetolactate => (R)-2,3-Dihydroxy-3-methylbutanoate. (R)-2,3-Dihydroxy-3-methylbutanoate + NADP+ <=> (S)-2-Acetolactate + NADPH + H+ (R04439, EC 1.1.1.86). Catalysed by ketol-acid reductoisomerase: BXU08_01260.
4. (R)-2,3-Dihydroxy-3-methylbutanoate => 3-Methyl-2-oxobutanoic acid. (R)-2,3-Dihydroxy-3-methylbutanoate <=> 3-Methyl-2-oxobutanoic acid + H2O (R04441, EC 4.2.1.9). Catalysed by dihydroxy-acid dehydratase: BXU08_03945.
5. 3-Methyl-2-oxobutanoic acid <=> L-Valine. L-Valine + 2-Oxoglutarate <=> 3-Methyl-2-oxobutanoic acid + L-Glutamate (R01214, EC 2.6.1.42). Catalysed by branched-chain amino acid aminotransferase: BXU08_18285.
6. New starting compound: 2-Oxobutanoate => (S)-2-Aceto-2-hydroxybutanoate. Pyruvate + 2-Oxobutanoate <=> (S)-2-Aceto-2-hydroxybutanoate + CO2 (R08648, EC 2.2.1.6). Catalysed by acetolactate synthase I/II/III large subunit: BXU08_01270, BXU08_18365, BXU08_18895; acetolactate synthase I/III small subunit: BXU08_01265.
7. (S)-2-Aceto-2-hydroxybutanoate <=> (R)-3-Hydroxy-3-methyl-2-oxopentanoate (R05069, EC 1.1.1.86). Catalysed by ketol-acid reductoisomerase: BXU08_01260.
8. (R)-3-Hydroxy-3-methyl-2-oxopentanoate => (R)-2,3-Dihydroxy-3-methylpentanoate. (R)-2,3-Dihydroxy-3-methylpentanoate + NADP+ <=> (R)-3-Hydroxy-3-methyl-2-oxopentanoate + NADPH + H+ (R05068, EC 1.1.1.86). Catalysed by ketol-acid reductoisomerase: BXU08_01260.
9. (R)-2,3-Dihydroxy-3-methylpentanoate => (S)-3-Methyl-2-oxopentanoic acid. (R)-2,3-Dihydroxy-3-methylpentanoate <=> (S)-3-Methyl-2-oxopentanoic acid + H2O (R05070, EC 4.2.1.9). Catalysed by dihydroxy-acid dehydratase: BXU08_03945.
10. (S)-3-Methyl-2-oxopentanoic acid <=> L-Isoleucine. L-Isoleucine + 2-Oxoglutarate <=> (S)-3-Methyl-2-oxopentanoic acid + L-Glutamate (R02199, EC 2.6.1.42). Catalysed by branched-chain amino acid aminotransferase: BXU08_18285.

Citrate cycle, first carbon oxidation, oxaloacetate => 2-oxoglutarate (module M00010, complete in this genome)
1. Oxaloacetate + Acetyl-CoA => Citrate. Citrate + CoA <=> Acetyl-CoA + H2O + Oxaloacetate (R00351, EC 2.3.3.1). Catalysed by citrate synthase: BXU08_02880.
2. Citrate => Isocitrate. Citrate <=> cis-Aconitate + H2O (R01325, EC 4.2.1.3). Catalysed by aconitate hydratase: BXU08_11920. Then: Isocitrate <=> cis-Aconitate + H2O (R01900, EC 4.2.1.3). Catalysed by aconitate hydratase: BXU08_11920. Alternatively: Citrate <=> Isocitrate (R01324, EC 4.2.1.3). Catalysed by aconitate hydratase: BXU08_11920.
3. Isocitrate => 2-Oxoglutarate. Isocitrate + NADP+ <=> Oxalosuccinate + NADPH + H+ (R01899, EC 1.1.1.42). Catalysed by isocitrate dehydrogenase: BXU08_05670. Then: Oxalosuccinate <=> 2-Oxoglutarate + CO2 (R00268, EC 1.1.1.42). Catalysed by isocitrate dehydrogenase: BXU08_05670. Alternatively: Isocitrate + NADP+ <=> 2-Oxoglutarate + CO2 + NADPH + H+ (R00267, EC 1.1.1.42). Catalysed by isocitrate dehydrogenase: BXU08_05670.

Ornithine biosynthesis, glutamate => ornithine (module M00028, complete in this genome)
1. L-Glutamate => N-Acetyl-L-glutamate. Acetyl-CoA + L-Glutamate <=> CoA + N-Acetyl-L-glutamate (R00259, EC 2.3.1.1). Catalysed by glutamate N-acetyltransferase / amino-acid N-acetyltransferase: BXU08_02730.
2. N-Acetyl-L-glutamate => N-Acetyl-L-glutamate 5-phosphate. ATP + N-Acetyl-L-glutamate <=> ADP + N-Acetyl-L-glutamate 5-phosphate (R02649, EC 2.7.2.8). Catalysed by acetylglutamate kinase: BXU08_15090.
3. N-Acetyl-L-glutamate 5-phosphate => N-Acetyl-L-glutamate 5-semialdehyde. N-Acetyl-L-glutamate 5-semialdehyde + Orthophosphate + NADP+ <=> N-Acetyl-L-glutamate 5-phosphate + NADPH + H+ (R03443, EC 1.2.1.38). Catalysed by N-acetyl-gamma-glutamyl-phosphate reductase: BXU08_06130.
4. N-Acetyl-L-glutamate 5-semialdehyde => N-Acetylornithine. N-Acetylornithine + 2-Oxoglutarate <=> N-Acetyl-L-glutamate 5-semialdehyde + L-Glutamate (R02283, EC 2.6.1.11). Catalysed by acetylornithine/N-succinyldiaminopimelate aminotransferase: BXU08_09545.
5. N-Acetylornithine => L-Ornithine. N-Acetylornithine + L-Glutamate <=> L-Ornithine + N-Acetyl-L-glutamate (R02282, EC 2.3.1.35). Catalysed by glutamate N-acetyltransferase / amino-acid N-acetyltransferase: BXU08_02730.

Leucine biosynthesis, 2-oxoisovalerate => 2-oxoisocaproate (module M00432, complete in this genome)
1. 3-Methyl-2-oxobutanoic acid + Acetyl-CoA => alpha-Isopropylmalate. alpha-Isopropylmalate + CoA <=> Acetyl-CoA + 3-Methyl-2-oxobutanoic acid + H2O (R01213, EC 2.3.3.13). Catalysed by 2-isopropylmalate synthase: BXU08_01210.
2. alpha-Isopropylmalate => (2R,3S)-3-Isopropylmalate. alpha-Isopropylmalate <=> 2-Isopropylmaleate + H2O (R03968, EC 4.2.1.33). Catalysed by 3-isopropylmalate/(R)-2-methylmalate dehydratase large subunit: BXU08_18940; 3-isopropylmalate/(R)-2-methylmalate dehydratase small subunit: BXU08_18945. Then: (2R,3S)-3-Isopropylmalate <=> 2-Isopropylmaleate + H2O (R04001, EC 4.2.1.33). Catalysed by 3-isopropylmalate/(R)-2-methylmalate dehydratase large subunit: BXU08_18940; 3-isopropylmalate/(R)-2-methylmalate dehydratase small subunit: BXU08_18945.
3. (2R,3S)-3-Isopropylmalate => 4-Methyl-2-oxopentanoate. (2R,3S)-3-Isopropylmalate + NAD+ <=> (2S)-2-Isopropyl-3-oxosuccinate + NADH + H+ (R04426, EC 1.1.1.85). Catalysed by 3-isopropylmalate dehydrogenase: BXU08_09630. Then: 4-Methyl-2-oxopentanoate + CO2 <=> (2S)-2-Isopropyl-3-oxosuccinate (R01652). Non-enzymatic.

Isoleucine biosynthesis, pyruvate => 2-oxobutanoate (module M00535, partly present)
1. Pyruvate => (R)-2-Methylmalate. Reaction R07399. No gene is listed for this step.
2. (R)-2-Methylmalate => 2-Methylmaleate. (R)-2-Methylmalate <=> 2-Methylmaleate + H2O (R03896, EC 4.2.1.35). Catalysed by 3-isopropylmalate/(R)-2-methylmalate dehydratase large subunit: BXU08_18940; 3-isopropylmalate/(R)-2-methylmalate dehydratase small subunit: BXU08_18945.
3. 2-Methylmaleate => D-erythro-3-Methylmalate. 2-Methylmaleate + H2O <=> D-erythro-3-Methylmalate (R03898, EC 4.2.1.35). Catalysed by 3-isopropylmalate/(R)-2-methylmalate dehydratase large subunit: BXU08_18940; 3-isopropylmalate/(R)-2-methylmalate dehydratase small subunit: BXU08_18945.
4. D-erythro-3-Methylmalate => 2-Oxobutanoate. 2-Oxobutanoate + CO2 + NADH + H+ <=> D-erythro-3-Methylmalate + NAD+ (R00994, EC 1.1.1.85). Catalysed by 3-isopropylmalate dehydrogenase: BXU08_09630.

Further reactions
* L-Aspartate => 4-Phospho-L-aspartate. ATP + L-Aspartate <=> ADP + 4-Phospho-L-aspartate (R00480, EC 2.7.2.4). Catalysed by aspartate kinase: BXU08_16385.
* 4-Phospho-L-aspartate => L-Aspartate 4-semialdehyde. L-Aspartate 4-semialdehyde + Orthophosphate + NADP+ <=> 4-Phospho-L-aspartate + NADPH + H+ (R02291, EC 1.2.1.11). Catalysed by aspartate-semialdehyde dehydrogenase: BXU08_02030.
* Links 2-Oxoglutarate + L-Phenylalanine and L-Glutamate + Phenylpyruvate. L-Phenylalanine + 2-Oxoglutarate <=> Phenylpyruvate + L-Glutamate (R00694, EC 2.6.1.1). Catalysed by aspartate aminotransferase: BXU08_14095.
* Links 2-Oxoglutarate + L-Tyrosine and L-Glutamate + 3-(4-Hydroxyphenyl)pyruvate. L-Tyrosine + 2-Oxoglutarate <=> 3-(4-Hydroxyphenyl)pyruvate + L-Glutamate (R00734, EC 2.6.1.1). Catalysed by aspartate aminotransferase: BXU08_14095.
* 2-Oxoglutarate => Succinyl-CoA. 2 Reduced ferredoxin + Succinyl-CoA + CO2 + 2 H+ <=> 2 Oxidized ferredoxin + 2-Oxoglutarate + CoA (R01197, EC 1.2.7.11, 1.2.7.3). Catalysed by 2-oxoglutarate/2-oxoacid ferredoxin oxidoreductase subunit alpha: BXU08_04990; 2-oxoglutarate/2-oxoacid ferredoxin oxidoreductase subunit beta: BXU08_04985.
* 2-Oxoglutarate => Succinyl-CoA. 2-Oxoglutarate + CoA + NAD+ <=> Succinyl-CoA + CO2 + NADH + H+ (R08549, EC 1.2.1.105). Catalysed by 2-oxoglutarate dehydrogenase E1 component: BXU08_17365; dihydrolipoyl dehydrogenase: BXU08_09220, BXU08_17355; 2-oxoglutarate dehydrogenase E2 component (dihydrolipoamide succinyltransferase): BXU08_17360.
* 2-Oxoadipate => Glutaryl-CoA. 2-Oxoadipate + CoA + NAD+ <=> Glutaryl-CoA + CO2 + NADH + H+ (R01933, EC 1.2.1.-). Catalysed by dihydrolipoyl dehydrogenase: BXU08_09220, BXU08_17355; 2-oxoglutarate dehydrogenase E2 component (dihydrolipoamide succinyltransferase): BXU08_17360.
* Pyruvate => Acetyl-CoA. Pyruvate + CoA + NAD+ <=> Acetyl-CoA + CO2 + NADH + H+ (R00209, EC 1.2.1.104). Catalysed by pyruvate dehydrogenase E1 component subunit alpha: BXU08_05475; pyruvate dehydrogenase E1 component subunit beta: BXU08_05470; dihydrolipoyl dehydrogenase: BXU08_09220, BXU08_17355; pyruvate dehydrogenase E2 component (dihydrolipoyllysine-residue acetyltransferase): BXU08_09200.
* Pyruvate => Acetyl-CoA. 2 Reduced ferredoxin + Acetyl-CoA + CO2 + 2 H+ <=> 2 Oxidized ferredoxin + Pyruvate + CoA (R01196, EC 1.2.7.11). Catalysed by 2-oxoglutarate/2-oxoacid ferredoxin oxidoreductase subunit alpha: BXU08_04990; 2-oxoglutarate/2-oxoacid ferredoxin oxidoreductase subunit beta: BXU08_04985.
* 3-Methyl-2-oxobutanoic acid => 2-Methylpropanoyl-CoA. 3-Methyl-2-oxobutanoic acid + CoA + NAD+ <=> 2-Methylpropanoyl-CoA + CO2 + NADH + H+ (R01210, EC 1.2.1.25). Catalysed by 2-oxoisovalerate dehydrogenase E1 component subunit alpha: BXU08_14545; 2-oxoisovalerate dehydrogenase E1 component subunit beta: BXU08_14555; dihydrolipoyl dehydrogenase: BXU08_09220, BXU08_17355; 2-oxoisovalerate dehydrogenase E2 component (dihydrolipoyl transacylase): BXU08_14560.
* 2-Oxobutanoate <=> (S)-2-Aminobutanoate. (S)-2-Aminobutanoate + 2-Oxoglutarate <=> 2-Oxobutanoate + L-Glutamate (R10991, EC 2.6.1.42). Catalysed by branched-chain amino acid aminotransferase: BXU08_18285.
* (S)-3-Methyl-2-oxopentanoic acid => (S)-2-Methylbutanoyl-CoA. (S)-3-Methyl-2-oxopentanoic acid + CoA + NAD+ <=> (S)-2-Methylbutanoyl-CoA + CO2 + NADH + H+ (R03171, EC 1.2.1.25). Catalysed by 2-oxoisovalerate dehydrogenase E1 component subunit alpha: BXU08_14545; 2-oxoisovalerate dehydrogenase E1 component subunit beta: BXU08_14555; dihydrolipoyl dehydrogenase: BXU08_09220, BXU08_17355; 2-oxoisovalerate dehydrogenase E2 component (dihydrolipoyl transacylase): BXU08_14560.
* Oxaloacetate <=> L-Aspartate. L-Aspartate + 2-Oxoglutarate <=> Oxaloacetate + L-Glutamate (R00355, EC 2.6.1.1). Catalysed by aspartate aminotransferase: BXU08_14095.
* alpha-Isopropylmalate => (2R,3S)-3-Isopropylmalate. (2R,3S)-3-Isopropylmalate <=> alpha-Isopropylmalate (R10170, EC 4.2.1.33). Catalysed by 3-isopropylmalate/(R)-2-methylmalate dehydratase large subunit: BXU08_18940; 3-isopropylmalate/(R)-2-methylmalate dehydratase small subunit: BXU08_18945.
* (2R,3S)-3-Isopropylmalate => 4-Methyl-2-oxopentanoate. (2R,3S)-3-Isopropylmalate + NAD+ <=> 4-Methyl-2-oxopentanoate + CO2 + NADH + H+ (R10052, EC 1.1.1.85). Catalysed by 3-isopropylmalate dehydrogenase: BXU08_09630.
* 4-Methyl-2-oxopentanoate <=> L-Leucine. L-Leucine + 2-Oxoglutarate <=> 4-Methyl-2-oxopentanoate + L-Glutamate (R01090, EC 2.6.1.42). Catalysed by branched-chain amino acid aminotransferase: BXU08_18285.
* 4-Methyl-2-oxopentanoate => 3-Methylbutanoyl-CoA. 4-Methyl-2-oxopentanoate + CoA + NAD+ <=> 3-Methylbutanoyl-CoA + CO2 + NADH + H+ (R01651, EC 1.2.1.25). Catalysed by 2-oxoisovalerate dehydrogenase E1 component subunit alpha: BXU08_14545; 2-oxoisovalerate dehydrogenase E1 component subunit beta: BXU08_14555; dihydrolipoyl dehydrogenase: BXU08_09220, BXU08_17355; 2-oxoisovalerate dehydrogenase E2 component (dihydrolipoyl transacylase): BXU08_14560.
* 2-(2'-Methylthio)ethylmalic acid <=> 3-(2'-Methylthio)ethylmalic acid (R08620, EC 4.2.1.170). Catalysed by 3-isopropylmalate/(R)-2-methylmalate dehydratase large subunit: BXU08_18940.
* Links 2-Oxo-5-methylthiopentanoic acid and Homomethionine. 2-Oxo-5-methylthiopentanoic acid + L-Amino acid <=> Homomethionine + 2-Oxo acid (R08622, EC 2.6.1.-). Catalysed by branched-chain amino acid aminotransferase: BXU08_18285.
* 2-(3'-Methylthio)propylmalic acid <=> 3-(3'-Methylthio)propylmalic acid (R08624, EC 4.2.1.170). Catalysed by 3-isopropylmalate/(R)-2-methylmalate dehydratase large subunit: BXU08_18940.
* Links 2-Oxo-6-methylthiohexanoic acid and Dihomomethionine. 2-Oxo-6-methylthiohexanoic acid + L-Amino acid <=> Dihomomethionine + 2-Oxo acid (R08626, EC 2.6.1.-). Catalysed by branched-chain amino acid aminotransferase: BXU08_18285.
* 2-(4'-Methylthio)butylmalic acid <=> 3-(4'-Methylthio)butylmalic acid (R08628, EC 4.2.1.170). Catalysed by 3-isopropylmalate/(R)-2-methylmalate dehydratase large subunit: BXU08_18940.
* 2-(5'-Methylthio)pentylmalic acid <=> 3-(5'-Methylthio)pentylmalic acid (R08634, EC 4.2.1.170). Catalysed by 3-isopropylmalate/(R)-2-methylmalate dehydratase large subunit: BXU08_18940.
* 2-(6'-Methylthio)hexylmalic acid <=> 3-(6'-Methylthio)hexylmalic acid (R08641, EC 4.2.1.170). Catalysed by 3-isopropylmalate/(R)-2-methylmalate dehydratase large subunit: BXU08_18940.
* 2-(7'-Methylthio)heptylmalic acid <=> 3-(7'-Methylthio)heptylmalic acid (R08645, EC 4.2.1.170). Catalysed by 3-isopropylmalate/(R)-2-methylmalate dehydratase large subunit: BXU08_18940.

Modules complete in this genome
* Valine/isoleucine biosynthesis, pyruvate => valine / 2-oxobutanoate => isoleucine (M00019)
* Ornithine biosynthesis, glutamate => ornithine (M00028)
* Citrate cycle, first carbon oxidation, oxaloacetate => 2-oxoglutarate (M00010)
* Citrate cycle, second carbon oxidation, 2-oxoglutarate => oxaloacetate (M00011)
* Leucine biosynthesis, 2-oxoisovalerate => 2-oxoisocaproate (M00432)
* Pyruvate oxidation, pyruvate => acetyl-CoA (M00307)
